Pyrimidine metabolism in Yarrowia lipolytica
Subsystem of Genome-scale model of Yarrowia lipolytica W29 (Ampholyt/ppa-yli-comparison), a genome-scale metabolic model of Yarrowia lipolytica. It holds 65 reactions and 29 genes.

reaction | equation | compartment | EC | gene rule | PMID
dihydoorotic acid dehydrogenase | fumarate_C4H4O4 + (S)-dihydroorotate_C5H6N2O4 => orotate_C5H4N2O4 + succinate_C4H6O4 | cytosol | 1.3.98.1 | COBRAProtein352 [YALI1D23995g] | -
orotate phosphoribosyltransferase | diphosphate_H4O7P2 + orotidine 5'-(dihydrogen phosphate)_C10H10N2O11P <=> PRPP_C5H8O14P3 + orotate_C5H4N2O4 | cytosol | 2.4.2.10 | COBRAProtein546 [YALI1F28485g] | -
uracil phosphoribosyltransferase | PRPP_C5H8O14P3 + uracil_C4H4N2O2 => UMP_C9H13N2O9P + diphosphate_H4O7P2 | cytosol | 2.4.2.9 | COBRAProtein657 [YALI1F38986g] | -
5'-nucleotidase (UMP) | H2O_H2O + UMP_C9H13N2O9P => phosphate_H3O4P + uridine_C9H12N2O6 | cytosol | 3.1.3.5 | COBRAProtein57 [YALI1F34187g] | -
uridine kinase (ATP:uridine) | ATP_C10H16N5O13P3 + uridine_C9H12N2O6 => H+_p+1 + ADP_C10H15N5O10P2 + UMP_C9H13N2O9P | cytosol | 2.7.1.48 | COBRAProtein261 [YALI1E36477g] | -
cytidine deaminase | H+_p+1 + H2O_H2O + cytidine_C9H13N3O5 => ammonium_H3N + uridine_C9H12N2O6 | cytosol | 3.5.4.5 | COBRAProtein260 [YALI1D21023g] | -
uridine kinase (GTP:uridine) | uridine_C9H12N2O6 + GTP_C10H16N5O14P3 => H+_p+1 + UMP_C9H13N2O9P + GDP_C10H15N5O11P2 | cytosol | 2.7.1.48 | COBRAProtein261 [YALI1E36477g] | -
cytosine deaminase | H+_p+1 + H2O_H2O + cytosine_C4H5N3O => ammonium_H3N + uracil_C4H4N2O2 | cytosol | 3.5.4.1 | COBRAProtein264 [YALI1F29751g] | -
CTP synthase (NH3) | ammonium_H3N + ATP_C10H16N5O13P3 + UTP_C9H15N2O15P3 => 2 H+_p+1 + phosphate_H3O4P + ADP_C10H15N5O10P2 + CTP_C9H16N3O14P3 | cytosol | 6.3.4.2 | COBRAProtein251 [YALI1B07366g] | -
dCMP deaminase | H+_p+1 + H2O_H2O + dCMP_C9H14N3O7P <=> ammonium_H3N + dUMP_C9H13N2O8P | cytosol | 3.5.4.12 | COBRAProtein268 [YALI1C32031g] | -
thymidylate synthase | 5,10-methylenetetrahydrofolate_C20H23N7O6 + dUMP_C9H13N2O8P => dihydrofolic acid_C19H19N7O6 + dTMP_C10H15N2O8P | cytosol | 2.1.1.45 | COBRAProtein643 [YALI1C15297g] | -
dTMP kinase | ATP_C10H16N5O13P3 + dTMP_C10H15N2O8P <=> ADP_C10H15N5O10P2 + dTDP_C10H16N2O11P2 | cytosol | - | COBRAProtein294 [YALI1C18590g] | -
nucleoside diphosphate kinase | ATP_C10H16N5O13P3 + CDP_C9H15N3O11P2 <=> ADP_C10H15N5O10P2 + CTP_C9H16N3O14P3 | cytosol | - | COBRAProtein542 [YALI1F12874g] | -
nucleoside diphosphate kinase | ATP_C10H16N5O13P3 + dCDP_C9H15N3O10P2 <=> ADP_C10H15N5O10P2 + dCTP_C9H16N3O13P3 | cytosol | - | COBRAProtein542 [YALI1F12874g] | -
nucleoside diphosphate kinase | ATP_C10H16N5O13P3 + dTDP_C10H16N2O11P2 <=> ADP_C10H15N5O10P2 + dTTP_C10H17N2O14P3 | cytosol | - | COBRAProtein542 [YALI1F12874g] | -
nucleoside diphosphate kinase | ATP_C10H16N5O13P3 + dUDP_C9H14N2O11P2 <=> ADP_C10H15N5O10P2 + dUTP_C9H15N2O14P3 | cytosol | 2.7.4.6 | COBRAProtein542 [YALI1F12874g] | -
nucleoside-diphosphate kinase (ATP:UDP) | UDP_C9H14N2O12P2 + ATP_C10H16N5O13P3 <=> ADP_C10H15N5O10P2 + UTP_C9H15N2O15P3 | cytosol | - | COBRAProtein542 [YALI1F12874g] | -
UMP kinase | ATP_C10H16N5O13P3 + UMP_C9H13N2O9P <=> UDP_C9H14N2O12P2 + ADP_C10H15N5O10P2 | cytosol | - | COBRAProtein656 [YALI1F12969g] | -
nucleoside diphosphatase | UDP_C9H14N2O12P2 + H2O_H2O => H+_p+1 + phosphate_H3O4P + UMP_C9H13N2O9P | cytosol | 3.6.1.5 | COBRAProtein540 [YALI1C27061g] | -
dCTP deaminase | H+_p+1 + H2O_H2O + dCTP_C9H16N3O13P3 => ammonium_H3N + dUTP_C9H15N2O14P3 | cytosol | 3.5.4.12 | COBRAProtein268 [YALI1C32031g] | -
dUTP diphosphatase | H2O_H2O + dUTP_C9H15N2O14P3 => H+_p+1 + diphosphate_H4O7P2 + dUMP_C9H13N2O8P | cytosol | 3.6.1.23 | COBRAProtein295 [YALI1F25908g] | -
deoxycytidine deaminase | H+_p+1 + H2O_H2O + deoxycytidine_C9H13N3O4 => ammonium_H3N + 2'-deoxyuridine | cytosol | 3.5.4.5 | COBRAProtein260 [YALI1D21023g] | -
deoxyuridine phosphorylase | phosphate_H3O4P + 2'-deoxyuridine <=> uracil_C4H4N2O2 + 2-deoxy-D-ribofuranose 1-phosphate | cytosol | 2.4.2.1 | COBRAProtein272 [YALI1F37714g] | -
UMP:diphosphate phospho-alpha-D-ribosyltransferase | PRPP_C5H8O14P3 + uracil_C4H4N2O2 => UMP_C9H13N2O9P + diphosphate_H4O7P2 | cytosol | - | COBRAProtein1004 [YALI1E24479g] or COBRAProtein657 [YALI1F38986g] | -
UTP:uridine 5'-phosphotransferase | uridine_C9H12N2O6 + UTP_C9H15N2O15P3 <=> H+_p+1 + UDP_C9H14N2O12P2 + UMP_C9H13N2O9P | cytosol | 2.7.1.48 | COBRAProtein261 [YALI1E36477g] | -
dihydroorotase | H2O_H2O + (S)-dihydroorotate_C5H6N2O4 <=> H+_p+1 + N-carbamoyl-L-aspartate_C5H8N2O5 | cytosol | 3.5.2.3 | COBRAProtein280 [YALI1F29987g] | -
orotidine-5'-phosphate decarboxylase | H+_p+1 + orotidine 5'-(dihydrogen phosphate)_C10H10N2O11P => carbon dioxide_CO2 + UMP_C9H13N2O9P | cytosol | 4.1.1.23 | - | -
ITP:uridine 5'-phosphotransferase | uridine_C9H12N2O6 + ITP_C10H15N4O14P3 <=> H+_p+1 + UMP_C9H13N2O9P + IDP_C10H14N4O11P2 | cytosol | 2.7.1.48 | COBRAProtein261 [YALI1E36477g] | -
thioredoxin reductase (NADPH) | H+_p+1 + NADPH_C21H30N7O17P3 + TRX1-disulphide => NADP(+)_C21H28N7O17P3 + TRX1_C6H9NO2S2R2 | cytosol | 1.8.1.9 | COBRAProtein640 [YALI1D35735g] and COBRAProtein429 [YALI1F02309g] | -
ribonucleoside-triphosphate reductase (CTP) | CTP_C9H16N3O14P3 + TRX1_C6H9NO2S2R2 => H2O_H2O + dCTP_C9H16N3O13P3 + TRX1-disulphide | cytosol | 1.17.4.2 | COBRAProtein429 [YALI1F02309g] | -
5'-nucleotidase (CMP) | H2O_H2O + CMP_C9H14N3O8P => phosphate_H3O4P + cytidine_C9H13N3O5 | cytosol | 3.1.3.5 | COBRAProtein57 [YALI1F34187g] | -
cytidine kinase (GTP) | cytidine_C9H13N3O5 + GTP_C10H16N5O14P3 => H+_p+1 + CMP_C9H14N3O8P + GDP_C10H15N5O11P2 | cytosol | 2.7.1.48 | COBRAProtein261 [YALI1E36477g] | -
ATP:cytidine 5'-phosphotransferase | ATP_C10H16N5O13P3 + cytidine_C9H13N3O5 <=> H+_p+1 + CMP_C9H14N3O8P + ADP_C10H15N5O10P2 | cytosol | 2.7.1.48 | COBRAProtein261 [YALI1E36477g] | -
UTP:cytidine 5'-phosphotransferase | cytidine_C9H13N3O5 + UTP_C9H15N2O15P3 <=> H+_p+1 + UDP_C9H14N2O12P2 + CMP_C9H14N3O8P | cytosol | 2.7.1.48 | COBRAProtein261 [YALI1E36477g] | -
ITP:cytidine 5'-phosphotransferase | cytidine_C9H13N3O5 + ITP_C10H15N4O14P3 <=> H+_p+1 + CMP_C9H14N3O8P + IDP_C10H14N4O11P2 | cytosol | 2.7.1.48 | COBRAProtein261 [YALI1E36477g] | -
dATP:cytidine 5'-phosphotransferase | cytidine_C9H13N3O5 + dATP_C10H16N5O12P3 <=> H+_p+1 + CMP_C9H14N3O8P + dADP_C10H15N5O9P2 | cytosol | 2.7.1.48 | COBRAProtein261 [YALI1E36477g] | -
dATP:uridine 5'-phosphotransferase | uridine_C9H12N2O6 + dATP_C10H16N5O12P3 <=> H+_p+1 + UMP_C9H13N2O9P + dADP_C10H15N5O9P2 | cytosol | 2.7.1.48 | COBRAProtein261 [YALI1E36477g] | -
dGTP:uridine 5'-phosphotransferase | uridine_C9H12N2O6 + dGTP_C10H16N5O13P3 <=> H+_p+1 + UMP_C9H13N2O9P + dGDP_C10H15N5O10P2 | cytosol | 2.7.1.48 | COBRAProtein261 [YALI1E36477g] | -
dGTP:cytidine 5'-phosphotransferase | cytidine_C9H13N3O5 + dGTP_C10H16N5O13P3 <=> H+_p+1 + CMP_C9H14N3O8P + dGDP_C10H15N5O10P2 | cytosol | 2.7.1.48 | COBRAProtein261 [YALI1E36477g] | -
dTTP:cytidine 5'-phosphotransferase | cytidine_C9H13N3O5 + dTTP_C10H17N2O14P3 <=> H+_p+1 + CMP_C9H14N3O8P + dTDP_C10H16N2O11P2 | cytosol | 2.7.1.48 | COBRAProtein261 [YALI1E36477g] | -
dTTP:uridine 5'-phosphotransferase | uridine_C9H12N2O6 + dTTP_C10H17N2O14P3 <=> H+_p+1 + UMP_C9H13N2O9P + dTDP_C10H16N2O11P2 | cytosol | 2.7.1.48 | COBRAProtein261 [YALI1E36477g] | -
dCTP:uridine 5'-phosphotransferase | uridine_C9H12N2O6 + dCTP_C9H16N3O13P3 <=> H+_p+1 + UMP_C9H13N2O9P + dCDP_C9H15N3O10P2 | cytosol | 2.7.1.48 | COBRAProtein261 [YALI1E36477g] | -
dUTP:uridine 5'-phosphotransferase | uridine_C9H12N2O6 + dUTP_C9H15N2O14P3 <=> H+_p+1 + UMP_C9H13N2O9P + dUDP_C9H14N2O11P2 | cytosol | 2.7.1.48 | COBRAProtein261 [YALI1E36477g] | -
dCTP:cytidine 5'-phosphotransferase | cytidine_C9H13N3O5 + dCTP_C9H16N3O13P3 <=> H+_p+1 + CMP_C9H14N3O8P + dCDP_C9H15N3O10P2 | cytosol | 2.7.1.48 | COBRAProtein261 [YALI1E36477g] | -
dUTP:cytidine 5'-phosphotransferase | cytidine_C9H13N3O5 + dUTP_C9H15N2O14P3 <=> H+_p+1 + CMP_C9H14N3O8P + dUDP_C9H14N2O11P2 | cytosol | 2.7.1.48 | COBRAProtein261 [YALI1E36477g] | -
uridylate kinase (dUMP) | ATP_C10H16N5O13P3 + dUMP_C9H13N2O8P <=> ADP_C10H15N5O10P2 + dUDP_C9H14N2O11P2 | cytosol | - | COBRAProtein656 [YALI1F12969g] | -
cytidylate kinase (CMP) | CMP_C9H14N3O8P + ATP_C10H16N5O13P3 <=> ADP_C10H15N5O10P2 + CDP_C9H15N3O11P2 | cytosol | - | COBRAProtein656 [YALI1F12969g] | -
cytidylate kinase (dCMP) | ATP_C10H16N5O13P3 + dCMP_C9H14N3O7P <=> ADP_C10H15N5O10P2 + dCDP_C9H15N3O10P2 | cytosol | 2.7.4.14 | COBRAProtein656 [YALI1F12969g] | -
nucleoside diphosphatase | H2O_H2O + CDP_C9H15N3O11P2 => H+_p+1 + phosphate_H3O4P + CMP_C9H14N3O8P | cytosol | 3.6.1.5 | COBRAProtein540 [YALI1C27061g] | -
thymidine phosphorylase | phosphate_H3O4P + thymidine_C10H14N2O5 <=> 2-deoxy-D-ribofuranose 1-phosphate + thymine_C5H6N2O2 | cytosol | 2.4.2.4 | COBRAProtein272 [YALI1F37714g] | -
ribonucleotide reductase | CDP_C9H15N3O11P2 + TRX1_C6H9NO2S2R2 => H2O_H2O + TRX1-disulphide + dCDP_C9H15N3O10P2 | cytosol | 1.17.4.1 | COBRAProtein607 [YALI1D04261g] or COBRAProtein608 [YALI1F39330g] or COBRAProtein606 [YALI1B05072g] | -
carbamoyl-phosphate synthase (glutamine-hydrolysing) | H2O_H2O + L-glutamine_C5H10N2O3 + 2 ATP_C10H16N5O13P3 + bicarbonate_CHO3 => 2 H+_p+1 + phosphate_H3O4P + L-glutamate_C5H9NO4 + 2 ADP_C10H15N5O10P2 + carbamoyl phosphate_CH4NO5P | cytosol | 6.3.5.5 | COBRAProtein181 [YALI1C33005g] or COBRAProtein182 [YALI1D09420g] or COBRAProtein183 [YALI1E11768g] | -
aspartate carbamoyltransferase | L-aspartate_C4H7NO4 + carbamoyl phosphate_CH4NO5P => H+_p+1 + phosphate_H3O4P + N-carbamoyl-L-aspartate_C5H8N2O5 | cytosol | 2.1.3.2 | COBRAProtein181 [YALI1C33005g] or COBRAProtein182 [YALI1D09420g] or COBRAProtein183 [YALI1E11768g] | -
CTP synthase (glutamine) | H2O_H2O + L-glutamine_C5H10N2O3 + ATP_C10H16N5O13P3 + UTP_C9H15N2O15P3 => 2 H+_p+1 + phosphate_H3O4P + L-glutamate_C5H9NO4 + ADP_C10H15N5O10P2 + CTP_C9H16N3O14P3 | cytosol | 6.3.4.2 | COBRAProtein251 [YALI1B07366g] | -
nucleoside triphosphatase | H2O_H2O + CTP_C9H16N3O14P3 => H+_p+1 + phosphate_H3O4P + CDP_C9H15N3O11P2 | cytosol | 3.6.1.5 | COBRAProtein540 [YALI1C27061g] | -
nucleoside triphosphatase | H2O_H2O + UTP_C9H15N2O15P3 => H+_p+1 + UDP_C9H14N2O12P2 + phosphate_H3O4P | cytosol | 3.6.1.5 | COBRAProtein540 [YALI1C27061g] | -
ribonucleotide reductase | UDP_C9H14N2O12P2 + TRX1_C6H9NO2S2R2 => H2O_H2O + TRX1-disulphide + dUDP_C9H14N2O11P2 | cytosol | 1.17.4.1 | COBRAProtein608 [YALI1F39330g] or (COBRAProtein606 [YALI1B05072g] and COBRAProtein429 [YALI1F02309g]) | -
5'-nucleotidase (dCMP) | H2O_H2O + dCMP_C9H14N3O7P => phosphate_H3O4P + deoxycytidine_C9H13N3O4 | cytosol | 3.1.3.5 | COBRAProtein57 [YALI1F34187g] | -
5'-nucleotidase (dTMP) | H2O_H2O + dTMP_C10H15N2O8P => phosphate_H3O4P + thymidine_C10H14N2O5 | cytosol | 3.1.3.5 | COBRAProtein57 [YALI1F34187g] | -
Uridine triphosphate pyrophosphohydrolase | H2O_H2O + UTP_C9H15N2O15P3 => H+_p+1 + UMP_C9H13N2O9P + diphosphate_H4O7P2 | cytosol | 3.6.1.19 | COBRAProtein966 [YALI1B29883g] | -
dTDP phosphohydrolase | H2O_H2O + dTDP_C10H16N2O11P2 => H+_p+1 + phosphate_H3O4P + dTMP_C10H15N2O8P | cytosol | 3.6.1.5 | COBRAProtein540 [YALI1C27061g] | -
dTTP nucleotidohydrolase | H2O_H2O + dTTP_C10H17N2O14P3 => H+_p+1 + phosphate_H3O4P + dTDP_C10H16N2O11P2 | cytosol | 3.6.1.5 | COBRAProtein540 [YALI1C27061g] | -
ribonucleoside-triphosphate reductase (UTP) | UTP_C9H15N2O15P3 + TRX1_C6H9NO2S2R2 => H2O_H2O + dUTP_C9H15N2O14P3 + TRX1-disulphide | cytosol | 1.17.4.2 | COBRAProtein429 [YALI1F02309g] | -
thioredoxin reductase (NADPH) | H+_p+1 + NADPH_C21H30N7O17P3 + TRX1-disulphide => NADP(+)_C21H28N7O17P3 + TRX1_C6H9NO2S2R2 | mitochondria | 1.8.1.9 | (COBRAProtein430 [YALI1E27791g] and COBRAProtein640 [YALI1D35735g]) or (COBRAProtein374 [YALI1E21406g] and COBRAProtein429 [YALI1F02309g]) | -
ribonucleotide reductase | TRX1_C6H9NO2S2R2 [nucleus] + UDP_C9H14N2O12P2 [nucleus] => H2O_H2O [cytosol] + TRX1-disulphide [nucleus] + dUDP_C9H14N2O11P2 [nucleus] | several | 1.17.4.1 | COBRAProtein608 [YALI1F39330g] or (COBRAProtein606 [YALI1B05072g] and COBRAProtein429 [YALI1F02309g]) | -